# Nitrogen cycle - Riemerella anatipestifer RA-CH-2
KEGG pathway rae01310
Organism: Riemerella anatipestifer RA-CH-2 (Prokaryotes > Bacteria > Bacteroidota > Riemerella)
Derived from the reference map by orthology, which does not show that the pathway is active here.
Class: Pathway map

[Reactions]
* Nitrous oxide => Nitrogen. Nitrogen + 2 Ferricytochrome c + H2O <=> Nitrous oxide + 2 Ferrocytochrome c + 2 H+ (R02804, EC 1.7.2.4). Catalysed by nitrous-oxide reductase: G148_1913.
* Nitrite => Ammonia. Ammonia + 2 H2O + 6 Ferricytochrome c <=> Nitrite + 6 Ferrocytochrome c + 6 H+ (R05712, EC 1.7.2.2). Catalysed by nitrite reductase (cytochrome c-552): G148_0682; cytochrome c nitrite reductase small subunit: G148_0681.
